One subsystem of Roseburia intestinalis L1-82 (danielriosgarza/hungerGamesModel), a genome-scale metabolic model of Roseburia intestinalis: 28 reactions and 28 genes.

reaction | equation | compartment | EC | gene rule | PMID
alcohol dehydrogenase (ethanol) | ethanol + NAD+ ⇌ acetaldehyde + H+ + NADH | cytoplasm | 1.1.1.1, 1.1.1.71 | 536231.5.peg.3018 | -
Enolase | D-Glycerate 2-phosphate ⇌ H2O + Phosphoenolpyruvate | cytoplasm | 4.2.1.11 | 536231.5.peg.2704 or 536231.5.peg.987 | -
Pyruvate Kinase | ADP + H+ + Phosphoenolpyruvate → ATP + pyruvate | cytoplasm | 2.7.1.40 | 536231.5.peg.2775 | -
L-Lactate Dehydrogenase | (S)-lactate + NAD+ ⇌ H+ + NADH + pyruvate | cytoplasm | 1.1.1.27 | 536231.5.peg.148 or 536231.5.peg.2270 | -
pyruvate dehydrogenase (lipoamide) | H+ + lipoamide + pyruvate → S-Acetyldihydrolipoamide + CO2 | cytoplasm | 1.2.4.1 | - | -
pyruvate dehydrogenase (dihydrolipoamide) reversible | S-Acetyldihydrolipoamide + CoA ⇌ Acetyl-CoA + dihydrolipoamide | cytoplasm | 2.3.1.12, 2.3.1.168 | - | -
pyruvate dehydrogenase (dihydrolipoamide dehydrogenase) | dihydrolipoamide + NAD+ → H+ + lipoamide + NADH | cytoplasm | - | - | -
Pyruvate,phosphate dikinase. | ATP + phosphate + pyruvate → AMP + H+ + Phosphoenolpyruvate + Diphosphate | cytoplasm | 2.7.9.1 | 536231.5.peg.3022 and 536231.5.peg.3023 | -
fructose-1-phosphate kinase | ATP + D-Fructose 1-phosphate → ADP + D-Fructose 1,6-bisphosphate + H+ | cytoplasm | 2.7.1.56 | 536231.5.peg.264 | -
Fructose-Bisphosphate Aldolase | D-Fructose 1,6-bisphosphate ⇌ Dihydroxyacetone phosphate + Glyceraldehyde 3-phosphate | cytoplasm | 4.1.2.13 | 536231.5.peg.87 | -
Triose-Phosphate Isomerase | Dihydroxyacetone phosphate ⇌ Glyceraldehyde 3-phosphate | cytoplasm | 5.3.1.1 | 536231.5.peg.2671 | -
Glyceraldehyde-3-Phosphate Dehydrogenase | Glyceraldehyde 3-phosphate + NAD+ + phosphate ⇌ 3-Phospho-D-glyceroyl phosphate + H+ + NADH | cytoplasm | 1.2.1.12, 1.2.1.59 | 536231.5.peg.2673 | -
Acylphosphatase | 3-Phospho-D-glyceroyl phosphate + H2O → 3-Phospho-D-glycerate + H+ + phosphate | cytoplasm | 3.6.1.7 | 536231.5.peg.3195 | -
Phosphoglycerate Kinase | 3-Phospho-D-glycerate + ATP ⇌ 3-Phospho-D-glyceroyl phosphate + ADP | cytoplasm | 2.7.2.3 | 536231.5.peg.2672 | -
Phosphoglycerate Mutase | D-Glycerate 2-phosphate ⇌ 3-Phospho-D-glycerate | cytoplasm | 5.4.2.1, 5.4.2.11, 5.4.2.12 | 536231.5.peg.2669 or 536231.5.peg.3199 | -
Fructose-Bisphosphatase | D-Fructose 1,6-bisphosphate + H2O → D-Fructose 6-phosphate + phosphate | cytoplasm | 3.1.3.11 | 536231.5.peg.1693 | -
beta-D-Glucose 6-phosphate ketol-isomerase | beta-D-glucose 6-phosphate ⇌ D-Fructose 6-phosphate | cytoplasm | 5.3.1.9 | 536231.5.peg.2026 | -
Phosphofructokinase | ATP + D-Fructose 6-phosphate → ADP + D-Fructose 1,6-bisphosphate + H+ | cytoplasm | 2.7.1.11 | 536231.5.peg.3208 or 536231.5.peg.339 | -
Pyrophosphate--fructose 6-phosphate 1-phosphotransferase, beta subunit (EC 2.7.1.90) | D-Fructose 6-phosphate + Diphosphate → D-Fructose 1,6-bisphosphate + H+ + phosphate | cytoplasm | - | 536231.5.peg.1155 | -
Glucose-6-Phosphate Isomerase | D-Glucose 6-phosphate ⇌ D-Fructose 6-phosphate | cytoplasm | 5.3.1.9 | 536231.5.peg.2026 | -
aldose 1-epimerase (glucose), reversible | beta D-glucose ⇌ D-glucose | cytoplasm | - | 536231.5.peg.115 or 536231.5.peg.2657 | -
Hexokinase (D-Glucose:ATP) | ATP + D-glucose → ADP + D-Glucose 6-phosphate + H+ | cytoplasm | 2.7.1.1, 2.7.1.2 | 536231.5.peg.1496 or 536231.5.peg.1512 | -
alpha-D-Glucose 6-phosphate ketol-isomerase | D-Glucose 6-phosphate ⇌ beta-D-glucose 6-phosphate | cytoplasm | 5.1.3.15, 5.3.1.9 | 536231.5.peg.2026 | -
phosphoglucomutase | beta D-Glucose 1-phosphate ⇌ beta-D-glucose 6-phosphate | cytoplasm | - | 536231.5.peg.350 | -
Phosphoglucomutase | D-Glucose 1-phosphate ⇌ D-Glucose 6-phosphate | cytoplasm | 5.4.2.2, 5.4.2.5, 5.4.2.8 | - | -
glucose-1-phosphate adenylyltransferase | ATP + D-Glucose 1-phosphate + H+ → ADP alpha-D-glucoside(2-) + Diphosphate | cytoplasm | 2.7.7.27 | 536231.5.peg.1006 and 536231.5.peg.1007 | -
ATPD-glucose 6-phosphotransferase | ATP + beta D-glucose → ADP + beta-D-glucose 6-phosphate + H+ | cytoplasm | - | 536231.5.peg.1496 or 536231.5.peg.1512 | -
Phosphofructokinase | ATP + D-Tagatose 6-phosphate → ADP + H+ + D-Tagatose 1,6-biphosphate | cytoplasm | 2.7.1.11, 2.7.1.144, 2.7.1.56 | 536231.5.peg.1155 or 536231.5.peg.264 or 536231.5.peg.3208 or 536231.5.peg.339 | -

Genes: 536231.5.peg.3195, 536231.5.peg.3018, 536231.5.peg.2704, 536231.5.peg.987, 536231.5.peg.87, 536231.5.peg.1693, 536231.5.peg.264, 536231.5.peg.2026, 536231.5.peg.115, 536231.5.peg.2657, 536231.5.peg.2673, 536231.5.peg.1006, 536231.5.peg.1007, 536231.5.peg.1496, 536231.5.peg.1512, 536231.5.peg.148, 536231.5.peg.2270, 536231.5.peg.3208, 536231.5.peg.339, 536231.5.peg.1155, 536231.5.peg.2672, 536231.5.peg.2669, 536231.5.peg.3199, 536231.5.peg.350, 536231.5.peg.3022, 536231.5.peg.3023, 536231.5.peg.2775, 536231.5.peg.2671

Subsystem: Glycolysis/gluconeogenesis